Peptide metabolism in Lachnospiraceae bacterium 1 4 56FAA
Subsystem of AGORA2 Lachnospiraceae bacterium 1 4 56FAA, a genome-scale metabolic model of Lachnospiraceae bacterium 1 4 56FAA, version 2.01. It holds 18 reactions and 2 genes.
Reactions are grouped by the subsystem they have in other AGORA2 strains.

1. Hydrolysis of L-alanyl-L-aspartate, EC 3.4.11.23
   L-alanyl-L-aspartate + Water ⇌ L-alanine + L-aspartate  (cytoplasm)
   Genes: HMPREF0988_RS13545 or HMPREF0988_RS00760

2. Hydrolysis of L-alanyl-L-glutamine, EC 3.4.11.23
   L-alanyl-L-glutamine + Water ⇌ L-alanine + L-glutamine  (cytoplasm)
   Genes: HMPREF0988_RS13545 or HMPREF0988_RS00760

3. Hydrolysis of L-alanyl-L-glutamate, EC 3.4.11.23
   L-alanyl-L-glutamate + Water ⇌ L-alanine + L-glutamate  (cytoplasm)
   Genes: HMPREF0988_RS13545 or HMPREF0988_RS00760

4. Hydrolysis of L-alanylglycine, EC 3.4.11.23
   L-alanylglycine + Water ⇌ L-alanine + Glycine  (cytoplasm)
   Genes: HMPREF0988_RS13545 or HMPREF0988_RS00760

5. Hydrolysis of L-alanyl-L-histidine, EC 3.4.11.23
   L-alanyl-L-histidine + Water ⇌ L-alanine + L-histidine  (cytoplasm)
   Genes: HMPREF0988_RS13545 or HMPREF0988_RS00760

6. Hydrolysis of L-alanyl-L-leucine, EC 3.4.11.23
   L-alanyl-L-leucine + Water ⇌ L-alanine + L-leucine  (cytoplasm)
   Genes: HMPREF0988_RS13545 or HMPREF0988_RS00760

7. Hydrolysis of L-alanyl-L-threonine, EC 3.4.11.23
   L-alanyl-L-threonine + Water ⇌ L-alanine + L-threonine  (cytoplasm)
   Genes: HMPREF0988_RS13545 or HMPREF0988_RS00760

8. Hydrolysis of L-methionyl-L-alanine, EC 3.4.11.23
   Water + L-methionyl-L-alanine ⇌ L-alanine + L-methionine  (cytoplasm)
   Genes: HMPREF0988_RS13545 or HMPREF0988_RS00760

9. Hydrolysis of Glycyl-L-methionine, EC 3.4.11.23
   Glycyl-L-methionine + Water ⇌ Glycine + L-methionine  (cytoplasm)
   Genes: HMPREF0988_RS13545 or HMPREF0988_RS00760

10. Hydrolysis of Glycyl-L-asparagine, EC 3.4.11.23
   Glycyl-L-asparagine + Water ⇌ L-asparagine + Glycine  (cytoplasm)
   Genes: HMPREF0988_RS13545 or HMPREF0988_RS00760

11. Hydrolysis of Glycyl-L-aspartate, EC 3.4.11.23
   Glycyl-L-aspartate + Water ⇌ L-aspartate + Glycine  (cytoplasm)
   Genes: HMPREF0988_RS13545 or HMPREF0988_RS00760

12. Hydrolysis of Glycyl-L-glutamine, EC 3.4.11.23
   Glycyl-L-glutamine + Water ⇌ L-glutamine + Glycine  (cytoplasm)
   Genes: HMPREF0988_RS13545 or HMPREF0988_RS00760

13. Hydrolysis of Glycyl-L-glutamate, EC 3.4.11.23
   Glycyl-L-glutamate + Water ⇌ L-glutamate + Glycine  (cytoplasm)
   Genes: HMPREF0988_RS13545 or HMPREF0988_RS00760

14. Hydrolysis of Glycylleucine, EC 3.4.11.2
   Glycylleucine + Water ⇌ Glycine + L-leucine  (cytoplasm)
   Genes: HMPREF0988_RS13545 or HMPREF0988_RS00760

15. Hydrolysis of Glycylphenylalanine, EC 3.4.11.2
   Glycylphenylalanine + Water ⇌ Glycine + L-phenylalanine  (cytoplasm)
   Genes: HMPREF0988_RS13545 or HMPREF0988_RS00760

16. Hydrolysis of Prolylglycine, EC 3.4.13.18
   Glycylproline + Water ⇌ Glycine + L-proline  (cytoplasm)
   Genes: HMPREF0988_RS13545 or HMPREF0988_RS00760

17. Hydrolysis of Glycyl-L-tyrosine, EC 3.4.11.23
   Glycyl-L-tyrosine + Water ⇌ Glycine + L-tyrosine  (cytoplasm)
   Genes: HMPREF0988_RS13545 or HMPREF0988_RS00760

18. Gly-Cys aminopeptidase
   Gly-Cys + Water → L-cysteine + Glycine  (cytoplasm)
   Genes: HMPREF0988_RS13545 or HMPREF0988_RS00760

Genes: HMPREF0988_RS13545, HMPREF0988_RS00760